One subsystem of AGORA2 Escherichia coli P0305260 5, a genome-scale metabolic model of Escherichia coli P0305260 5, version 2.01: 33 reactions and 42 genes.

1. 6-phospho-beta-glucosidase, EC 3.2.1.86
   H2O + Salicin 6-phosphate -> 2-(Hydroxymethyl)phenol + D-Glucose 6-phosphate  (cytosol)
   Genes: ECP03052605_RS15535 or ECP03052605_RS20025

2. alpha-D-Glucose 6-phosphate ketol-isomerase, EC 5.3.1.9
   D-Glucose 6-phosphate <-> beta-D-glucose 6-phosphate  (cytosol)
   Genes: ECP03052605_RS21535

3. beta-D-Glucose 6-phosphate ketol-isomerase, EC 5.3.1.9
   beta-D-glucose 6-phosphate <-> D-Fructose 6-phosphate  (cytosol)
   Genes: ECP03052605_RS21535

4. Phosphofructokinase, EC 2.7.1.11
   ATP + D-Fructose 6-phosphate -> ADP + D-Fructose 1,6-bisphosphate + H+  (cytosol)
   Genes: 1116194.3.1841_23.peg or 1116194.3.4158_22.peg

5. Fructose-Bisphosphate Aldolase, EC 4.1.2.13
   D-Fructose 1,6-bisphosphate <-> Dihydroxyacetone phosphate + Glyceraldehyde 3-phosphate  (cytosol)
   Genes: 1116194.3.2265_4.peg or 1116194.3.3076_5.peg

6. Triose-Phosphate Isomerase, EC 5.3.1.1
   Dihydroxyacetone phosphate <-> Glyceraldehyde 3-phosphate  (cytosol)
   Genes: 1116194.3.4162_45.peg

7. Glyceraldehyde-3-Phosphate Dehydrogenase, EC 1.2.1.12, 1.2.1.59
   Glyceraldehyde 3-phosphate + NAD+ + phosphate <-> 3-Phospho-D-glyceroyl phosphate + H+ + NADH  (cytosol)
   Genes: 1116194.3.1509_11.peg or 1116194.3.1899_11.peg

8. Acylphosphatase, EC 3.6.1.7
   3-Phospho-D-glyceroyl phosphate + H2O -> 3-Phospho-D-glycerate + H+ + phosphate  (cytosol)
   Genes: ECP03052605_RS05415

9. Phosphoglycerate Kinase, EC 2.7.2.3
   3-Phospho-D-glycerate + ATP <-> 3-Phospho-D-glyceroyl phosphate + ADP  (cytosol)
   Genes: 1116194.3.3077_30.peg

10. Phosphoglycerate Mutase, EC 5.4.2.1, 5.4.2.11, 5.4.2.12
   D-Glycerate 2-phosphate <-> 3-Phospho-D-glycerate  (cytosol)
   Genes: 1116194.3.3808_34.peg or 1116194.3.4667_33.peg or 1116194.3.806_33.peg

11. Fructose-Bisphosphatase, EC 3.1.3.11
   D-Fructose 1,6-bisphosphate + H2O -> D-Fructose 6-phosphate + phosphate  (cytosol)
   Genes: 1116194.3.3081_10.peg or 1116194.3.4168_10.peg or 1116194.3.4507_8.peg

12. Glucose-6-Phosphate Isomerase, EC 5.3.1.9
   D-Glucose 6-phosphate <-> D-Fructose 6-phosphate  (cytosol)
   Genes: 1116194.3.4265_27.peg

13. phosphoglucomutase, EC 5.4.2.2
   beta D-Glucose 1-phosphate <-> beta-D-glucose 6-phosphate  (cytosol)
   Genes: ECP03052605_RS07510

14. Phosphoglucomutase, EC 5.4.2.2, 5.4.2.5, 5.4.2.8
   D-Glucose 1-phosphate <-> D-Glucose 6-phosphate  (cytosol)
   Genes: ECP03052605_RS03735

15. Salicin 6 phosphate glucohydrolase, EC 3.2.1.86
   H2O + Salicin 6-phosphate -> 2-(Hydroxymethyl)phenol + beta-D-glucose 6-phosphate  (cytosol)
   Genes: ECP03052605_RS14630 or (ECP03052605_RS20025 or ECP03052605_RS15535)

16. Arbutin 6-phosphate glucohydrolase, EC 3.2.1.86
   Arbutin 6-phosphate + H2O -> D-Glucose 6-phosphate + Hydroquinone  (cytosol)
   Genes: ECP03052605_RS20025 or ECP03052605_RS15535

17. Arbutin 6-phosphate glucohydrolase, EC 3.2.1.86
   Arbutin 6-phosphate + H2O -> beta-D-glucose 6-phosphate + Hydroquinone  (cytosol)
   Genes: ECP03052605_RS14630 or (ECP03052605_RS15535 or ECP03052605_RS20025)

18. Acetyl Coenzyme A Synthetase, EC 6.2.1.1
   Acetate + ATP + CoA -> Acetyl-CoA + AMP + Diphosphate  (cytosol)
   Genes: ECP03052605_RS21845

19. pyruvate dehydrogenase (dihydrolipoamide) reversible, EC 2.3.1.12
   S-Acetyldihydrolipoamide + CoA <-> Acetyl-CoA + dihydrolipoamide  (cytosol)
   Genes: ECP03052605_RS00530

20. pyruvate dehydrogenase (dihydrolipoamide dehydrogenase), EC 1.8.1.4
   dihydrolipoamide + NAD+ -> H+ + lipoamide + NADH  (cytosol)
   Genes: ECP03052605_RS00535 or ECP03052605_RS00535 or ECP03052605_RS01905

21. alcohol dehydrogenase (ethanol), EC 1.1.1.1, 1.1.1.71
   Ethanol + NAD+ <-> Acetaldehyde + H+ + NADH  (cytosol)
   Genes: ECP03052605_RS07030 or ECP03052605_RS02015 or ECP03052605_RS08085 or ECP03052605_RS19120 or ECP03052605_RS22890

22. 6-phospho-beta-glucosidase, EC 3.2.1.86
   6-Phospho-beta-D-glucosyl-(1,4)-D-glucose + H2O -> D-Glucose 6-phosphate + D-glucose  (cytosol)
   Genes: ECP03052605_RS20025 or ECP03052605_RS15535

23. aldose 1-epimerase (glucose), reversible, EC 5.1.3.3
   beta D-glucose <-> D-glucose  (cytosol)
   Genes: ECP03052605_RS04105

24. Hexokinase (D-Glucose:ATP), EC 2.7.1.1, 2.7.1.2
   ATP + D-glucose -> ADP + D-Glucose 6-phosphate + H+  (cytosol)
   Genes: ECP03052605_RS13090

25. Enolase, EC 4.2.1.11
   D-Glycerate 2-phosphate <-> H2O + Phosphoenolpyruvate  (cytosol)
   Genes: 1116194.3.2939_3.peg

26. Pyruvate Kinase, EC 2.7.1.40
   ADP + H+ + Phosphoenolpyruvate -> ATP + Pyruvate  (cytosol)
   Genes: 1116194.3.1794_36.peg or 1116194.3.1981_36.peg

27. L-Lactate Dehydrogenase, EC 1.1.1.27
   L-lactate + NAD+ <-> H+ + NADH + Pyruvate  (cytosol)
   Genes: ECP03052605_RS19225

28. phosphoenolpyruvate synthase, EC 2.7.9.2
   ATP + H2O + Pyruvate -> AMP + 2 H+ + Phosphoenolpyruvate + phosphate  (cytosol)
   Genes: ECP03052605_RS09330

29. fructose-1-phosphate kinase, EC 2.7.1.56
   ATP + D-Fructose 1-phosphate -> ADP + D-Fructose 1,6-bisphosphate + H+  (cytosol)
   Genes: ECP03052605_RS11965 and unknown gene

30. Glucose-1-phosphatase, irreversible
   D-Glucose 1-phosphate + H2O -> D-glucose + phosphate  (cytosol)
   Genes: ECP03052605_RS05590

31. glucose-1-phosphate adenylyltransferase, EC 2.7.7.27
   ATP + D-Glucose 1-phosphate + H+ -> ADP alpha-D-glucoside(2-) + Diphosphate  (cytosol)
   Genes: unknown gene and ECP03052605_RS18275

32. ATPD-glucose 6-phosphotransferase, EC 2.7.1.1
   ATP + beta D-glucose -> ADP + beta-D-glucose 6-phosphate + H+  (cytosol)
   Genes: ECP03052605_RS13090

33. Phosphofructokinase, EC 2.7.1.11
   ATP + D-Tagatose 6-phosphate -> ADP + H+ + D-Tagatose 1,6-biphosphate  (cytosol)
   Genes: (unknown gene and ECP03052605_RS11965) or ECP03052605_RS21015

Genes: ECP03052605_RS15535, ECP03052605_RS20025, ECP03052605_RS14630, ECP03052605_RS21845, ECP03052605_RS05415, ECP03052605_RS07030, ECP03052605_RS02015, ECP03052605_RS08085, ECP03052605_RS19120, ECP03052605_RS22890, 1116194.3.2939_3.peg, 1116194.3.2265_4.peg, 1116194.3.3076_5.peg, 1116194.3.3081_10.peg, 1116194.3.4168_10.peg, 1116194.3.4507_8.peg, ECP03052605_RS11965, ECP03052605_RS05590, ECP03052605_RS21535, ECP03052605_RS04105, 1116194.3.1509_11.peg, 1116194.3.1899_11.peg, ECP03052605_RS18275, ECP03052605_RS13090, ECP03052605_RS19225, ECP03052605_RS00530, ECP03052605_RS00535, ECP03052605_RS01905, 1116194.3.1841_23.peg, 1116194.3.4158_22.peg, ECP03052605_RS21015, 1116194.3.4265_27.peg, 1116194.3.3077_30.peg, 1116194.3.3808_34.peg, 1116194.3.4667_33.peg, 1116194.3.806_33.peg, ECP03052605_RS03735, ECP03052605_RS07510, ECP03052605_RS09330, 1116194.3.1794_36.peg, 1116194.3.1981_36.peg, 1116194.3.4162_45.peg

Subsystem: Glycolysis/gluconeogenesis